Histidine metabolism in Pantoea ananatis LMG 20103
Subsystem of KBase model GCF_000025405.2, a genome-scale metabolic model of Pantoea ananatis LMG 20103. It holds 16 reactions and 17 genes.
The model file names no subsystems; reactions are grouped by the subsystem or pathway that their identifiers have in BiGG, VMH, KEGG or MetaCyc, so a group may be only a fragment of its pathway.

reaction | equation | compartment | EC | gene rule | PMID
rxn02320_c0: 5-Amino-2-oxopentanoate:2-oxoglutarate aminotransferase | 2-Oxoglutarate + L-histidinol-phosphate <=> L-Glutamate + imidazole acetol-phosphate | cytosol | 2.6.1.9 | PANA_RS12525 | -
rxn00375_c0: N-Formyl-L-glutamate amidohydrolase | H2O + N-Formyl-L-glutamate <=> L-Glutamate + Formate | cytosol | 3.5.1.68 | PANA_RS06515 | -
rxn00789_c0: 1-(5-phospho-D-ribosyl)-ATP:diphosphate phospho-alpha-D-ribosyl-transferase | ATP + PRPP => PPi + H+ + Phosphoribosyl-ATP | cytosol | 2.4.2.17 | PANA_RS12515 | -
rxn02834_c0: Phosphoribosyl-ATP pyrophosphohydrolase | H2O + Phosphoribosyl-ATP => PPi + 2 H+ + Phosphoribosyl-AMP | cytosol | 3.6.1.31 | PANA_RS12550 | -
rxn02835_c0: 1-(5-phospho-D-ribosyl)-AMP 1,6-hydrolase | H2O + Phosphoribosyl-AMP <=> phosphoribosylformiminoaicar-phosphate | cytosol | 3.5.4.19 | PANA_RS12550 | -
rxn03175_c0: N-(5'-Phospho-D-ribosylformimino)-5-amino-1- (5''-phospho-D-ribosyl)-4-imidazolecarboxamide ketol-isomerase | H+ + phosphoribosylformiminoaicar-phosphate <=> phosphoribulosylformimino-AICAR-phosphate | cytosol | 5.3.1.16 | PANA_RS12540 | -
rxn03135_c0: Imidazole-glycerol-3-phosphate synthase | L-Glutamine + phosphoribulosylformimino-AICAR-phosphate => L-Glutamate + 2 H+ + D-erythro-imidazol-glycerol-phosphate + AICAR | cytosol | 2.4.2.-, 4.1.3.-, 4.3.2.10 | PANA_RS12545 and PANA_RS12535 | -
rxn02473_c0: D-erythro-1-(Imidazol-4-yl)glycerol 3-phosphate hydro-lyase | D-erythro-imidazol-glycerol-phosphate => H2O + imidazole acetol-phosphate | cytosol | 4.2.1.19 | - | -
rxn01642_c0: 4-imidazolone-5-propanoate amidohydrolase | H2O + H+ + 4-Imidazolone-5-propanoate => N-Formimino-L-glutamate | cytosol | 3.5.2.7 | PANA_RS06510 | -
rxn01640_c0: N-Formimino-L-glutamate iminohydrolase | H2O + N-Formimino-L-glutamate <=> NH3 + N-Formyl-L-glutamate | cytosol | 3.5.3.13 | PANA_RS06505 | -
rxn02853_c0: Imidazole acetaldehyde:NAD+ oxidoreductase | H2O + NAD + Imidazole acetaldehyde => NADH + 2 H+ + 4-Imidazoleacetate | cytosol | 1.2.1.3 | PANA_RS09885 and PANA_RS07985 and PANA_RS05060 and PANA_RS12255 | -
rxn02085_c0: 4,5-Dihydro-4-oxo-5-imidazolepropanoate hydro-lyase | H+ + 4-Imidazolone-5-propanoate <=> H2O + Urocanate | cytosol | 4.2.1.49 | PANA_RS06485 | -
rxn02160_c0: L-Histidinol-phosphate phosphohydrolase | H2O + L-histidinol-phosphate => Phosphate + L-Histidinol | cytosol | 3.1.3.15 | - | -
rxn02159_c0: L-Histidinol:NAD+ oxidoreductase | NAD + L-Histidinol <=> NADH + H+ + L-Histidinal | cytosol | 1.1.1.23 | PANA_RS12520 | -
rxn00863_c0: L-Histidinal:NAD+ oxidoreductase | H2O + NAD + L-Histidinal => NADH + 2 H+ + L-Histidine | cytosol | 1.1.1.23 | PANA_RS12520 | -
rxn00867_c0: L-histidine ammonia-lyase (urocanate-forming) | L-Histidine => NH3 + Urocanate | cytosol | 4.3.1.3 | PANA_RS06490 and PANA_RS06540 | -

Genes: PANA_RS12525, PANA_RS06490, PANA_RS06540, PANA_RS06505, PANA_RS12515, PANA_RS12520, PANA_RS06515, PANA_RS12550, PANA_RS12540, PANA_RS06510, PANA_RS12545, PANA_RS12535, PANA_RS09885, PANA_RS07985, PANA_RS05060, PANA_RS12255, PANA_RS06485